One subsystem of Path2Models BMID000000142040, a genome-scale metabolic model of Thermotoga petrophila (strain RKU-1 / ATCC BAA-488 / DSM 13995): 1 reaction.
The model assigns no subsystems; reactions are grouped by the KEGG pathway of their KEGG reaction, so a group may be only a fragment of its pathway. Arrows are two-way because the pipeline did not curate directions.

reaction | equation | compartment | EC | gene rule | PMID
acetaldehyde:NAD+ oxidoreductase (CoA-acetylating) | H(+) + NADH(2-) + acetyl-CoA(4-) ⇌ CoA + acetaldehyde + NAD(+) | intracellular | 1.2.1.10 | - | -

Subsystem: Xylene degradation